A KEGG organism pathway
Organism: Paenibacillus polymyxa Sb3-1 (Prokaryotes > Bacteria > Bacilli > Paenibacillus)
Derived from the reference map by orthology, which does not show that the pathway is active here.

[Interactions and regulation (reference wiring, genes placed by orthology)]
  RE92_04680 [MMAB] activates Cob(II)alamin by binding.

[Genes]
  RE92_04680: ATP:cob(I)alamin adenosyltransferase [K00798; EC 2.5.1.17]
  RE92_23035: methionine synthase [K00548; EC 2.1.1.13]

This pathway is Cobalamin transport and metabolism - Paenibacillus polymyxa Sb3-1.
KEGG pathway ppoy04980
Class: Organismal Systems > Digestive system
